Methane metabolism in Prevotella melaninogenica ATCC 25845
Subsystem of 553174.6 (emmamglass/ProbioticsAndWomensHealth), a genome-scale metabolic model of Prevotella melaninogenica ATCC 25845. It holds 5 reactions and 5 genes.
The model file names no subsystems; reactions are grouped by the subsystem or pathway that their identifiers have in BiGG, VMH, KEGG or MetaCyc, so a group may be only a fragment of its pathway.
Identifiers like pmz:HMPREF0659_A5379 are KEGG genes, often of other species, which seem to stand in for this genome's matching genes.

reaction | equation | compartment | EC | gene rule | PMID
Fructose-Bisphosphate Aldolase, Putative | Glycerone-phosphate + Glyceraldehyde3-phosphate ⇌ D-fructose-1,6-bisphosphate | cytosol | 4.1.2.13 | pmz:HMPREF0659_A5379 | -
Phosphofructokinase | ATP + D-fructose-6-phosphate ⇌ ADP + H+ + D-fructose-1,6-bisphosphate | cytosol | 2.7.1.11 | pmz:HMPREF0659_A6485 | -
Fructose-1,6-Bisphosphatase, Putative / D-Fructose-1,6-Bisphosphate 1-Phosphohydrolase, Putative / Fbpase, Putative | H2O + D-fructose-1,6-bisphosphate ⇌ Phosphate + D-fructose-6-phosphate | cytosol | 3.1.3.11 | pmz:HMPREF0659_A6511 | -
rxn07849 | Formylmethanofuran + H2O ⇌ Methanofuran + Formate | cytosol | 1.2.99.5 | afg:AFULGI_00004370 | -
5,10-methylenetetrahydromethanopterin:glycine hydroxymethyltransferase | H4MPT + L-Serine ⇌ 5,10-Methylenetetrahydromethanopterin + H2O + Glycine | cytosol | 2.1.2.-, 2.1.2.1 | pmz:HMPREF0659_A5624 | -

Genes: pmz:HMPREF0659_A5379, pmz:HMPREF0659_A6485, afg:AFULGI_00004370, pmz:HMPREF0659_A6511, pmz:HMPREF0659_A5624